One subsystem of Model Exported from COBRA Toolbox (emilpaulitz/PCM), a genome-scale metabolic model of an organism or community that the file does not name: 4 reactions.

1. L-glutamate 1-carboxy-lyase (4-aminobutanoate-forming), EC 4.1.1.15
   Glutamate + H+, proton + 0.44804 prot_standard → 4-Aminobutanoate + CO2, carbon dioxide  (chloroplast)
   Rhea 17785, 17786; KEGG R00261; MetaNetX MNXR95942
   Note: Evidence and GPR from Uniprot or BRENDA

2. 4-aminobutanoate:2-oxoglutarate aminotransferase, EC 2.6.1.19
   alpha-Ketoglutarate, 2-Oxoglutarate + H+, proton + 4-Aminobutanoate + 0.44804 prot_standard → Glutamate + Succinate semialdehyde  (chloroplast)
   Rhea 23352, 23353; KEGG R01648; MetaNetX MNXR95186
   Note: Evidence and GPR from Uniprot or BRENDA

3. 4-aminobutanoate:2-oxoglutarate aminotransferase (reversible), EC 2.6.1.19
   Glutamate + Succinate semialdehyde + 0.44804 prot_standard → alpha-Ketoglutarate, 2-Oxoglutarate + H+, proton + 4-Aminobutanoate  (chloroplast)
   Rhea 23352, 23353; KEGG R01648; MetaNetX MNXR95186
   Note: Evidence and GPR from Uniprot or BRENDA

4. succinate-semialdehyde:NAD+ oxidoreductase, EC 1.2.1.16, 1.2.1.24
   H2O, water + Succinate semialdehyde + Nicotinamide adenine dinucleotide + 0.44804 prot_standard → Nicotinamide adenine dinucleotide - reduced + Succinate + H+, proton  (chloroplast)
   Rhea 13217, 13218; KEGG R00713; MetaNetX MNXR104540
   Note: Evidence and GPR from Uniprot or BRENDA

Subsystem: MetaCyc:L-glutamate degradation IV